Cardiolipin Biosynthesis CL(22:5(7Z,10Z,13Z,16Z,19Z)/16:0/20:2(11Z,14Z)/14:0) (SMP0683571)

Organism: Rattus norvegicus
Category: Metabolite Pathway / Metabolic
Propagated by homology from SMP0234098

Summary:
Cardiolipin (CL) is an important component of the inner mitochondrial membrane where it constitutes about 20% of the total lipid composition. It is essential for the optimal function of numerous enzymes that are involved in mitochondrial energy metabolism (Wikipedia). Cardiolipin biosynthesis occurs mainly in the mitochondria, but there also exists an alternative synthesis route for CDP-diacylglycerol that takes place in the endoplasmic reticulum. This second route may supplement this pathway. All membrane-localized enzymes are coloured dark green in the image. First, dihydroxyacetone phosphate (or glycerone phosphate) from glycolysis is used by the cytosolic enzyme glycerol-3-phosphate dehydrogenase [NAD(+)] to synthesize sn-glycerol 3-phosphate. Second, the mitochondrial outer membrane enzyme glycerol-3-phosphate acyltransferase esterifies an acyl-group to the sn-1 position of sn-glycerol 3-phosphate to form 1-acyl-sn-glycerol 3-phosphate (lysophosphatidic acid or LPA). Third, the enzyme 1-acyl-sn-glycerol-3-phosphate acyltransferase converts LPA into phosphatidic acid (PA or 1,2-diacyl-sn-glycerol 3-phosphate) by esterifying an acyl-group to the sn-2 position of the glycerol backbone. PA is then transferred to the inner mitochondrial membrane to continue cardiolipin synthesis. Fourth, magnesium-dependent phosphatidate cytidylyltransferase catalyzes the conversion of PA into CDP-diacylglycerol. Fifth, CDP-diacylglycerol--glycerol-3-phosphate 3-phosphatidyltransferase synthesizes phosphatidylglycerophosphate (PGP). Sixth, phosphatidylglycerophosphatase and protein-tyrosine phosphatase dephosphorylates PGP to form phosphatidylglycerol (PG). Last, cardiolipin synthase catalyzes the synthesis of cardiolipin by transferring a phosphatidyl group from a second CDP-diacylglycerol to PG. It requires a divalent metal cation cofactor.

References:
PMID 15057822, PMID 22673903, PMID 15489334, PMID 15632090